Pathway: Viral life cycle - HIV-1 - Acinetobacter baumannii AbH12O-A2
KEGG pathway abk03250
Organism: Acinetobacter baumannii AbH12O-A2 (Prokaryotes > Bacteria > other Gammaproteobacteria > Acinetobacter)
The steps and any description are KEGG's general ones. This genome's genes are matched to them by orthology.
Class: Genetic Information Processing > Information processing in viruses

Genes:
- LX00_00245: peptidylprolyl isomerase [K03767; EC 5.2.1.8]
